One subsystem of NT5004 (franciscozorrilla/melanie_screen_GEMs), a genome-scale metabolic model of an organism or community that the file does not name: 3 reactions and 3 genes.
The model file names no subsystems; reactions are grouped by the subsystem or pathway that their identifiers have in BiGG, VMH, KEGG or MetaCyc, so a group may be only a fragment of its pathway.

1. Glycine-cleavage complex, EC 1.4.4.2
   Glycine + H+ + Lipoylprotein => CO2 + S Aminomethyldihydrolipoylprotein  (cytosol)
   Genes: NZ_CP040530_1_1065 or NZ_CP040530_1_3873

2. Dihydrolipoamide dehydrogenase
   NAD+ + Dihydrolipoyl carrier protein LarG => H+ + NADH + Lipoyl carrier protein LarG  (cytosol)
   Genes: NZ_CP040530_1_375 or (NZ_CP040530_1_1065 and NZ_CP040530_1_375)

3. 2-Oxobutanoate dehydrogenase, cytosolic
   2-Oxobutanoate + CoA + NAD+ => CO2 + NADH + Propanoyl-CoA  (cytosol)
   Genes: NZ_CP040530_1_1065

Subsystem: Glycine, serine and threonine metabolism